Cardiolipin Biosynthesis CL(11:0/11:0/18:2(9Z,11Z)/i-21:0) (PW184328)

Organism: Homo sapiens
Category: Metabolic

Summary:
Cardiolipin (CL) is an important component of the inner mitochondrial membrane where it constitutes about 20% of the total lipid composition. It is essential for the optimal function of numerous enzymes that are involved in mitochondrial energy metabolism (Wikipedia). Cardiolipin biosynthesis occurs mainly in the mitochondria, but there also exists an alternative synthesis route for CDP-diacylglycerol that takes place in the endoplasmic reticulum. This second route may supplement this pathway. All membrane-localized enzymes are coloured dark green in the image. First, dihydroxyacetone phosphate (or glycerone phosphate) from glycolysis is used by the cytosolic enzyme glycerol-3-phosphate dehydrogenase [NAD(+)] to synthesize sn-glycerol 3-phosphate. Second, the mitochondrial outer membrane enzyme glycerol-3-phosphate acyltransferase esterifies an acyl-group to the sn-1 position of sn-glycerol 3-phosphate to form 1-acyl-sn-glycerol 3-phosphate (lysophosphatidic acid or LPA). Third, the enzyme 1-acyl-sn-glycerol-3-phosphate acyltransferase converts LPA into phosphatidic acid (PA or 1,2-diacyl-sn-glycerol 3-phosphate) by esterifying an acyl-group to the sn-2 position of the glycerol backbone. PA is then transferred to the inner mitochondrial membrane to continue cardiolipin synthesis. Fourth, magnesium-dependent phosphatidate cytidylyltransferase catalyzes the conversion of PA into CDP-diacylglycerol. Fifth, CDP-diacylglycerol--glycerol-3-phosphate 3-phosphatidyltransferase synthesizes phosphatidylglycerophosphate (PGP). Sixth, phosphatidylglycerophosphatase and protein-tyrosine phosphatase dephosphorylates PGP to form phosphatidylglycerol (PG). Last, cardiolipin synthase catalyzes the synthesis of cardiolipin by transferring a phosphatidyl group from a second CDP-diacylglycerol to PG. It requires a divalent metal cation cofactor.

Proteins:
Glycerol-3-phosphate dehydrogenase [NAD(+)], cytoplasmic (GPD1, P21695); 1-Acyl-sn-glycerol-3-phosphate acyltransferase epsilon (AGPAT5, Q9NUQ2); Phosphatidate cytidylyltransferase 2 (CDS2, O95674); CDP-diacylglycerol--glycerol-3-phosphate 3-phosphatidyltransferase, mitochondrial (PGS1, Q32NB8); Phosphatidylglycerophosphatase and protein-tyrosine phosphatase 1 (PTPMT1, Q8WUK0); Cardiolipin synthase (CRLS1, Q9UJA2); Glycerol-3-phosphate acyltransferase

Genes in the diagram:
GPAM

Metabolites:
CDP-DG(18:2(9Z,11Z)/i-21:0); Coenzyme A; Cytidine monophosphate; Cytidine triphosphate; Dihydroxyacetone phosphate; Glycerol 3-phosphate; Hydrogen Ion; NAD; NADH; PG(16:0/16:0); Phosphate; Pyrophosphate; Undecanoyl-CoA; Water

Reactions among these elements:
1. Dihydroxyacetone phosphate + NADH => Glycerol 3-phosphate + NAD; catalyst: Glycerol-3-phosphate dehydrogenase [NAD(+)], cytoplasmic (GPD1)

References:
PMID 16678169, PMID 21173190, PMID 22409430, PMID 18238778, PMID 16460752